One subsystem of Lactobacillus_delbrueckii_subsp__bulgaricus_ATCC_11842_SEED_model (Waschina/gapseqEval), a genome-scale metabolic model of Lactobacillus delbrueckii: 3 reactions and 5 genes.
The model file names no subsystems; reactions are grouped by the subsystem or pathway that their identifiers have in BiGG, VMH, KEGG or MetaCyc, so a group may be only a fragment of its pathway.

1. trans-3-Chloro-2-propene-1-ol:NAD+ oxidoreductase, EC 1.1.1.1
   NAD + trans-3-Chloro-2-propene-1-ol ⇌ NADH + H+ + 3-Chloroallyl aldehyde  (cytosol_0)
   Genes: fig|390333.7.peg.850 or fig|390333.7.peg.849 or fig|390333.7.peg.1533 or fig|390333.7.peg.848

2. cis-3-Chloro-2-propene-1-ol:NAD+ oxidoreductase, EC 1.1.1.1
   NAD + cis-3-Chloro-2-propene-1-ol ⇌ NADH + H+ + cis-3-Chloroallyl aldehyde  (cytosol_0)
   Genes: fig|390333.7.peg.849 or fig|390333.7.peg.850 or fig|390333.7.peg.848 or fig|390333.7.peg.1533

3. dichloromethane chloride lyase adding H2O chloride hydrolysing formaldehyde forming, EC 4.5.1.3
   H2O + Dichloromethane ⇌ Formaldehyde + 2 H+ + 2 Cl-  (cytosol_0)
   Genes: fig|390333.7.peg.532

Genes: fig|390333.7.peg.850, fig|390333.7.peg.849, fig|390333.7.peg.1533, fig|390333.7.peg.848, fig|390333.7.peg.532

Subsystem: Chloroalkane and chloroalkene degradation